One subsystem of reduced_model_S26 (LewisLabUCSD/iCHO3K), a genome-scale metabolic model of an organism or community that the file does not name: 22 reactions and 29 genes.

1. glutamate 5-kinase (m), EC 2.7.2.11
   l-glutamate(1-) + atp c10h12n5o13p3 => adp c10h12n5o10p2 + l-glutamate 5-phosphate  (mitochondrion)
   Genes: Aldh18a1

2. glutamate-5-semialdehyde dehydrogenase (m), EC 1.2.1.41
   H+ + NADPH + l-glutamate 5-phosphate => NADP+ + phosphate + l-glutamate 5-semialdehyde  (mitochondrion)
   Genes: Aldh18a1

3. glycine amidinotransferase (c), EC 2.1.4.1
   l-argininium(1+) + glycine <=> ornithine + guanidinoacetate  (cytosol)
   Genes: Gatm

4. guanidinoacetate N-methyltransferase (c), EC 2.1.1.2
   s-adenosyl-l-methionine + guanidinoacetate <=> H+ + s-adenosyl-l-homocysteine + creatine cytosol  (cytosol)
   Genes: Gamt

5. ATP Creatine kinase (c), EC 2.7.3.2
   atp c10h12n5o13p3 + creatine cytosol <=> H+ + adp c10h12n5o10p2 + phosphocreatine  (cytosol)
   Genes: Ckb or Ckm or LOC118237687

6. Creatine transport to/from mitochondria via diffusion
   creatine cytosol [cytosol] => creatine cytosol [mitochondrion]

7. ATP Creatine kinase, EC 2.7.3.2
   atp c10h12n5o13p3 + creatine cytosol <=> H+ + adp c10h12n5o10p2 + phosphocreatine  (mitochondrion)
   Genes: Ckmt2 or Ckmt1b

8. Phosphocreatine transport to/from mitochondria via diffusion
   phosphocreatine [mitochondrion] => phosphocreatine [cytosol]

9. Ornithine Decarboxylase, EC 4.1.1.17
   H+ + ornithine => co2 + putrescine  (cytosol)
   Genes: Odc1

10. GapFill-R01920, EC 2.5.1.16
   s-adenosylmethioninamine + putrescine <=> H+ + 5-methylthioadenosine + spermidine  (cytosol)
   Genes: Srm

11. RE1897, EC 2.5.1.46
   NAD+ + spermidine <=> H+ + NADH + dehydrospermidine  (cytosol)
   Genes: Dhps

12. dehydrospermidine:N-4-aminobutylidenetransferase
   dehydrospermidine <=> 1 3 diaminopropane c3h12n2 + 1-pyrrolinium  (cytosol)
   Genes: Dhps

13. RE1899
   spermidine + l-lysinium(1+) <=> 1 3 diaminopropane c3h12n2 + deoxyhypusine  (cytosol)

14. 4-Aminobutanal dehydratase, EC 2.6.1.82
   4-aminobutanal <=> h2o + 1-pyrrolinium  (cytosol)

15. spermine synthase, EC 2.5.1.16, 2.5.1.22
   s-adenosylmethioninamine + spermidine => H+ + spermine c10h30n4 + 5-methylthioadenosine  (cytosol)
   Genes: Sms or LOC100769680 or LOC100765797 or LOC100769528

16. HCO3 equilibration reaction, EC 4.2.1.1
   h2o + co2 <=> H+ + bicarbonate  (cytosol)
   Genes: Ca2 or Ca3 or Ca1 or Ca13 or Ca4 or Ca7 or Ca12 or Ca14

17. HCO3 equilibration reaction, mitochondrial, EC 4.2.1.1
   h2o + co2 <=> H+ + bicarbonate  (mitochondrion)
   Genes: Ca5a or Ca5b

18. pyrroline-5-carboxylate reductase, EC 1.5.1.2, 1.5.99.8
   2 H+ + NADH + 1-pyrroline-5-carboxylate => NAD+ + l-proline  (cytosol)
   Genes: Pycr2 or Pycr3

19. Sarcosine dehydrogenase (m)
   FAD + sarcosine c3h7no2 + 5,6,7,8-tetrahydrofolate => glycine + FADH2 + 5,10-methylenetetrahydrofolate  (mitochondrion)
   Genes: Sardh

20. glutamine-pyruvate aminotransferase, EC 2.6.1.15
   l-glutamine + pyruvate => l-alanine + 2-oxoglutaramate  (cytosol)

21. glutamine-pyruvate aminotransferase (mitochondrial), EC 2.6.1.15
   pyruvate + l-glutamine => l-alanine + 2-oxoglutaramate  (mitochondrion)

22. 2-Oxoglutaramate amidohydrolase (mitochondrial), EC 3.5.1.111, 3.5.1.3
   h2o + 2-oxoglutaramate => ammonium + 2-oxoglutarate  (mitochondrion)
   Genes: Nit2

Genes: Ckmt2, Ckmt1b, Ckb, Ckm, LOC118237687, Aldh18a1, Gamt, Gatm, Ca2, Ca3, Ca1, Ca13, Ca4, Ca7, Ca12, Ca14, Ca5a, Ca5b, Odc1, Pycr2, Pycr3, Dhps, Sardh, Srm, Sms, LOC100769680, LOC100765797, LOC100769528, Nit2

Subsystem: UREA CYCLE